One subsystem of AGORA2 Escherichia coli P0299438 8, a genome-scale metabolic model of Escherichia coli P0299438 8, version 2.01: 30 reactions and 22 genes.

1. 3-deoxy-D-manno-octulosonic-acid 8-phosphate synthease, reversible, EC 2.5.1.55
   D-Arabinose 5-phosphate + H2O + Phosphoenolpyruvate <=> 3-Deoxy-D-manno-octulosonate 8-phosphate + phosphate  (cytosol)
   Genes: ECP02994388_RS08015
   MetaNetX MNXR3176

2. 3-deoxy-manno-octulosonate-8-phosphatase, EC 3.1.3.45
   H2O + 3-Deoxy-D-manno-octulosonate 8-phosphate => 3-Deoxy-D-manno-2-octulosonate + phosphate  (cytosol)
   Genes: ECP02994388_RS19350
   MetaNetX MNXR3175

3. 3-deoxy-manno-octulosonate cytidylyltransferase, EC 2.7.7.38
   CTP + 3-Deoxy-D-manno-2-octulosonate => CMP-3-deoxy-D-manno-octulosonate + Diphosphate  (cytosol)
   Genes: ECP02994388_RS06350
   MetaNetX MNXR69298

4. 3-deoxy-D-manno-octulosonic acid transferase, EC 2.4.99.13
   CMP-3-deoxy-D-manno-octulosonate + KDO-lipid IV(A) <=> CMP + H+ + KDO(2)-lipid IV(A)  (cytosol)
   MetaNetX MNXR3620

5. Endotoxin Synthesis (lauroyl transferase), EC 2.3.1.-
   Dodecanoyl-ACP (n-C12:0ACP) + KDO(2)-lipid IV(A) => acyl carrier protein + KDO(2)-lipid IV(A) with laurate  (cytosol)
   Genes: ECP02994388_RS11760 or ECP02994388_RS07050 or ECP02994388_RS00910
   MetaNetX MNXR37169

6. Endotoxin Synthesis (myristoyl transferase), EC 2.3.1.-
   KDO(2)-lipid IV(A) with laurate + Myristoyl-ACP (n-C14:0ACP) => acyl carrier protein + KDO(2)-lipid (A)  (cytosol)
   MetaNetX MNXR26675

7. heptosyltransferase I (LPS core synthesis), EC 2.4.1.-
   ADP-L-glycero-D-manno-heptose + KDO(2)-lipid (A) => ADP + H+ + heptosyl-kdo2-lipidA  (cytosol)
   Genes: ECP02994388_RS21715
   MetaNetX MNXR2941

8. heptosyltransferase II (LPS core synthesis), EC 2.4.1.-
   ADP-L-glycero-D-manno-heptose + heptosyl-kdo2-lipidA => ADP + H+ + heptosyl-heptosyl-kdo2-lipidA  (cytosol)
   Genes: ECP02994388_RS21710
   MetaNetX MNXR2942

9. LPS heptose kinase I (LPS core synthesis), EC 2.7.1.166
   ATP + heptosyl-heptosyl-kdo2-lipidA => ADP + H+ + phospho-heptosyl-heptosyl-kdo2-lipidA  (cytosol)
   Genes: ECP02994388_RS21750
   MetaNetX MNXR69227

10. heptosyltransferase III (LPS core synthesis), EC 2.4.1.-
   ADP-L-glycero-D-manno-heptose + phospho-heptosyl-heptosyl-kdo2-lipidA => ADP + H+ + heptosyl-phospho-heptosyl-heptosyl-kdo2-lipidA  (cytosol)
   Genes: ECP02994388_RS21760
   MetaNetX MNXR83108

11. LPS heptose kinase II (LPS core synthesis), EC 2.7.1.167
   ATP + heptosyl-phospho-heptosyl-heptosyl-kdo2-lipidA => ADP + H+ + phospho-heptosyl-phospho-heptosyl-heptosyl-kdo2-lipidA  (cytosol)
   Genes: ECP02994388_RS21735
   MetaNetX MNXR69228

12. 3-deoxy-D-manno-octulosonic acid transferase III (LPS core biosynthesis), EC 2.4.99.12
   CMP-3-deoxy-D-manno-octulosonate + phospho-heptosyl-phospho-heptosyl-heptosyl-kdo2-lipidA => CMP + H+ + kdo-phospho-heptosyl-phospho-heptosyl-heptosyl-kdo2-lipidA  (cytosol)
   MetaNetX MNXR69478

13. rhamnosyltransferase I (LPS core biosynthesis), EC 2.4.1.-
   dTDP-L-rhamnose + kdo-phospho-heptosyl-phospho-heptosyl-heptosyl-kdo2-lipidA => dTDP + H+ + inner core oligosaccharide lipid A (E coli)  (cytosol)
   MetaNetX MNXR94267

14. glucosyltransferase I (LPS core synthesis), EC 2.4.1.-
   inner core oligosaccharide lipid A (E coli) + UDPglucose => glucosyl-inner core oligosaccharide lipid A + H+ + UDP  (cytosol)
   Genes: ECP02994388_RS21755
   MetaNetX MNXR94192

15. galactosyltransferase I (LPS core synthesis), EC 2.4.1.-
   glucosyl-inner core oligosaccharide lipid A + UDPglucose => galactosyl-glucosyl-inner core oligosaccharide lipid A + H+ + UDP  (cytosol)
   MetaNetX MNXR69104

16. glucosyltransferase II (LPS core synthesis), EC 2.4.1.-
   galactosyl-glucosyl-inner core oligosaccharide lipid A + UDPglucose => glucosyl-galactosyl-glucosyl-inner core oligosaccharide lipid A + H+ + UDP  (cytosol)
   MetaNetX MNXR69158

17. glucosyltransferase III (LPS core synthesis), EC 2.4.1.-
   glucosyl-galactosyl-glucosyl-inner core oligosaccharide lipid A + UDPglucose => glucosyl-glucosyl-galactosyl-glucosyl-inner core oligosaccharide lipid A + H+ + UDP  (cytosol)
   Genes: ECP02994388_RS21730
   MetaNetX MNXR69159

18. heptosyltransferase IV (LPS core synthesis), EC 2.4.1.56
   ADP-L-glycero-D-manno-heptose + glucosyl-glucosyl-galactosyl-glucosyl-inner core oligosaccharide lipid A => ADP + core oligosaccharide lipid A + H+  (cytosol)
   MetaNetX MNXR83109

19. 3-deoxy-D-manno-octulosonic acid transferase, EC 2.4.99.12
   CMP-3-deoxy-D-manno-octulosonate + 2,3,23-Tetrakis(beta-hydroxymyristoyl)-D-glucosaminyl-1,6-beta-D-glucosamine 1,4-bisphosphate => CMP + H+ + KDO-lipid IV(A)  (cytosol)
   MetaNetX MNXR3619

20. sedoheptulose 7-phosphate isomerase (reversible), EC 5.3.1.-
   Sedoheptulose 7-phosphate <=> D-Glycero-D-manno-heptose 7-phosphate  (cytosol)
   MetaNetX MNXR19002

21. D-glycero-D-manno-heptose 7-phosphate kinase, EC 2.7.1.167, 2.7.7.70
   ATP + D-Glycero-D-manno-heptose 7-phosphate => ADP + D-Glycero-D-manno-heptose 1,7-bisphosphate + H+  (cytosol)
   MetaNetX MNXR58824

22. D-glycero-D-manno-heptose 1,7-bisphosphate phosphatase, EC 3.1.3.82, 3.1.3.83
   D-Glycero-D-manno-heptose 1,7-bisphosphate + H2O => D-Glycero-D-manno-heptose 1-phosphate + phosphate  (cytosol)
   Genes: ECP02994388_RS02205
   MetaNetX MNXR2786

23. D-glycero-D-manno-hepose 1-phosphate adenyltransferase, EC 2.7.1.167, 2.7.7.70
   ATP + D-Glycero-D-manno-heptose 1-phosphate + H+ => ADP-D-glycero-D-manno-heptose + Diphosphate  (cytosol)
   MetaNetX MNXR74523

24. ADP-D-glycero-D-manno-heptose epimerase, EC 5.1.3.20
   ADP-D-glycero-D-manno-heptose => ADP-L-glycero-D-manno-heptose  (cytosol)
   Genes: ECP02994388_RS21705
   MetaNetX MNXR74422

25. dTDP-4-dehydrorhamnose reductase, reversible, EC 1.1.1.133
   dTDP-4-dehydro-6-deoxy-L-mannose(2-) + H+ + NADPH <=> dTDP-L-rhamnose + NADP+  (cytosol)
   Genes: ECP02994388_RS12725
   MetaNetX MNXR69950

26. UDP-3-O-acetylglucosamine deacetylase, EC 3.5.1.108
   H2O + UDP-3-O-(3-hydroxytetradecanoyl)-N-acetylglucosamine => Acetate + UDP-3-O-(3-hydroxytetradecanoyl)-D-glucosamine  (cytosol)
   Genes: ECP02994388_RS01665
   MetaNetX MNXR56025

27. UDP-3-O-(3-hydroxymyristoyl)glucosamine acyltransferase, EC 2.3.1.191
   (R)-3-Hydroxytetradecanoyl-[acyl-carrier protein] + UDP-3-O-(3-hydroxytetradecanoyl)-D-glucosamine => acyl carrier protein + H+ + UDP-2,3-bis(3-hydroxytetradecanoyl)glucosamine  (cytosol)
   Genes: ECP02994388_RS11730 or ECP02994388_RS02080
   MetaNetX MNXR38093

28. Lipid A disaccaride synthase, EC 2.4.1.182
   2,3-Bis(3-hydroxytetradecanoyl)-beta-D-glucosaminyl 1-phosphate + UDP-2,3-bis(3-hydroxytetradecanoyl)glucosamine => H+ + Lipid A Disaccharide + UDP  (cytosol)
   Genes: ECP02994388_RS02095
   MetaNetX MNXR55674

29. Tetraacyldisaccharide 4kinase, EC 2.7.1.130
   ATP + Lipid A Disaccharide => ADP + H+ + 2,3,23-Tetrakis(beta-hydroxymyristoyl)-D-glucosaminyl-1,6-beta-D-glucosamine 1,4-bisphosphate  (cytosol)
   Genes: ECP02994388_RS06335
   MetaNetX MNXR5010

30. UDP-sugar hydrolase, EC 3.6.1.45
   H2O + UDP-2,3-bis(3-hydroxytetradecanoyl)glucosamine => 2 H+ + 2,3-Bis(3-hydroxytetradecanoyl)-beta-D-glucosaminyl 1-phosphate + UMP  (cytosol)
   Genes: ECP02994388_RS03940
   MetaNetX MNXR5314

Genes: ECP02994388_RS21705, ECP02994388_RS11760, ECP02994388_RS07050, ECP02994388_RS00910, ECP02994388_RS21755, ECP02994388_RS21730, ECP02994388_RS02205, ECP02994388_RS21750, ECP02994388_RS21735, ECP02994388_RS21715, ECP02994388_RS21710, ECP02994388_RS21760, ECP02994388_RS06350, ECP02994388_RS19350, ECP02994388_RS08015, ECP02994388_RS02095, ECP02994388_RS12725, ECP02994388_RS06335, ECP02994388_RS11730, ECP02994388_RS02080, ECP02994388_RS01665, ECP02994388_RS03940

Subsystem: Lipopolysaccharide biosynthesis